One subsystem of Generated from BioCyc Pathway/Genome Database (streppneumo/isp), a genome-scale metabolic model of an organism or community that the file does not name: 4 reactions.
The model file names no subsystems; reactions are grouped by the subsystem or pathway that their identifiers have in BiGG, VMH, KEGG or MetaCyc, so a group may be only a fragment of its pathway.

1. MraY transferase
   UDP-N-acetyl-alpha-D-muramoyl-L-alanyl-gamma-D-glutamyl-L-lysyl-D-alanyl-D-alanine: C40H62N9O26P2 + di-trans,octa-cis-undecaprenyl phosphate: C55H89O4P → N-acetylmuramoyl-L-alanyl-gamma-D-glutamyl-L-lysyl- D-alanyl-D-alanine-diphosphoundecaprenol: C86H140N7O21P2 + uridine-5'-monophosphate: C9H11N2O9P  (CCO-CYTOSOL)

2. MurG transferase
   N-acetylmuramoyl-L-alanyl-gamma-D-glutamyl-L-lysyl- D-alanyl-D-alanine-diphosphoundecaprenol: C86H140N7O21P2 + UDP-N-acetyl-alpha-D-glucosamine: C17H25N3O17P2 → H+: H + N-acetylmuramoyl-L-alanyl-D-glutamyl-L-lysyl-D-alanyl-D-alanine-diphosphoundecaprenyl-N-acetylglucosamine: C94H153N8O26P2 + UDP: C9H11N2O12P2  (CCO-CYTOSOL)

3. RXN-11339
   H+: H + N-acetylmuramoyl-L-alanyl-D-glutamyl-L-lysyl-D-alanyl-D-alanine-diphosphoundecaprenyl-N-acetylglucosamine: C94H153N8O26P2 + ammonia: H3N → N-acetylmuramoyl-L-alanyl-D-isoglutaminyl-L-lysyl-D-alanyl-D-alanine-diphospho-ditrans,octacis-undecaprenyl-N-acetylglucosamine: C94H155N9O25P2 + H2O: H2O  (CCO-CYTOSOL)

4. RXN-11065
   2 a peptidoglycan dimer (S. aureus): C153H250N28O53P2 + 3 H2O: H2O ⇌ H+: H + a peptidoglycan with D,D cross-link (S. aureus): C239H388N52O94P2 + 4 D-alanine: C3H7NO2 + di-trans,octa-cis-undecaprenyl diphosphate: C55H89O7P2  (CCO-CYTOSOL)

Subsystem: peptidoglycan biosynthesis II (staphylococci)